One subsystem of Lactobacillus crustorum strain LMG 23699 (Tjmoutinho/Lactobacillus), a genome-scale metabolic model of Companilactobacillus crustorum: 4 reactions and 4 genes.
The model file names no subsystems; reactions are grouped by the subsystem or pathway that their identifiers have in BiGG, VMH, KEGG or MetaCyc, so a group may be only a fragment of its pathway.

1. L-cysteinylglycine dipeptidase, EC 3.4.11.1, 3.4.11.2, 3.4.11.23
   H2O + Cys-Gly ⇌ Glycine + L-Cysteine  (cytosol)
   Genes: 392416_._3_._peg_._1070 or 392416_._3_._peg_._693

2. glutathione gamma-glutamylaminopeptidase, EC 2.3.2.2, 3.4.19.13
   L-Glutamate + Cys-Gly → H2O + GSH  (cytosol)

3. Glutathione:hydrogen-peroxide oxidoreductase, EC 1.11.1.9
   H2O2 + 2 GSH → 2 H2O + Oxidized glutathione  (cytosol)
   Genes: 392416_._3_._peg_._941 or 392416_._3_._peg_._941

4. Thiosulfate:thiol sulfurtransferase, EC 2.8.1.3
   2 GSH + H2S2O3 ⇌ H+ + Sulfite + Oxidized glutathione + H2S  (cytosol)
   Genes: 392416_._3_._peg_._560

Genes: 392416_._3_._peg_._1070, 392416_._3_._peg_._693, 392416_._3_._peg_._941, 392416_._3_._peg_._560

Subsystem: Glutathione metabolism